EMBL GEMs Rickettsia raoultii IM16, a genome-scale metabolic model of Rickettsia raoultii IM16: subsystems with one or two reactions
The model file names no subsystems; reactions are grouped by the subsystem or pathway that their identifiers have in BiGG, VMH, KEGG or MetaCyc, so a group may be only a fragment of its pathway.

PHAs Metabolism
- (R)-3-Hydroxyhexanoyl-[acyl-carrier protein] + Coenzyme A <-> Acyl carrier protein + (R)-Hydroxyhexanoyl-CoA in the cytosol. 3 Hydroxyacyl ACPCoA Transacylase, no gene assigned.
- 3-Oxohexanoyl-CoA + H+ + Nicotinamide adenine dinucleotide phosphate - reduced <-> Nicotinamide adenine dinucleotide phosphate + (R)-Hydroxyhexanoyl-CoA in the cytosol. 3R  3 Hydroxyacyl CoANADP oxidoreductase (EC 1.1.1.36), encoded by WP_064463757.1.

Aminosugars metabolism
- N-Acetyl-D-glucosamine 6-phosphate <-> N-Acetyl-D-glucosamine 1-phosphate in the cytosol. Phosphoacetylglucosamine mutase (EC 5.4.2.3), no gene assigned.

Nucleotides
- DAMP + DATP <-> 2 DADP in the cytosol. Adenylate kinase (d form), encoded by WP_064464146.1.

TCA cycle
- Nicotinamide adenine dinucleotide + Dihydrolipoamide -> H+ + Nicotinamide adenine dinucleotide - reduced + Lipoamide in the cytosol. Pyruvate dehydrogenase (dihydrolipoamide dehydrogenase) reversible (EC 1.8.1.4), no gene assigned.
- 2-Oxoglutarate + H+ + Lipoamide <-> CO2 + S Succinyldihydrolipoamide in the cytosol. Oxoglutarate dehydrogenase (lipoamide) (EC 1.2.4.2), encoded by WP_064463151.1.

Alanine and Aspartate Metabolism
- L-Alanine <-> D-Alanine in the cytosol. Alanine racemase (EC 5.1.1.1), encoded by WP_064463002.1.
- 2-Oxoglutarate + L-Aspartate <-> L-Glutamate + Oxaloacetate in the cytosol. Aspartate transaminase (EC 2.6.1.1), encoded by WP_064462992.1.

ATP-driven transport
- ATP [cytosol] + H2O [cytosol] + L-Arginine [extracellular space] -> ADP [cytosol] + L-Arginine [cytosol] + H+ [cytosol] + Phosphate [cytosol]. L-arginine transport via ABC system (EC 3.6.3.21), encoded by WP_064463072.1 and WP_064463106.1 and WP_064464576.1.

Aromatic Compound degradation
- Coenzyme A + 4 H+ + O-Succinylbenzoyl-CoA <-> Succinyl-CoA + Benzoyl-CoA in the cytosol. Benzoylsuccinyl-CoA thiolase, no gene assigned.
- 4 H+ + Succinyl-CoA + Benzoate <-> Succinate + Benzoyl-CoA in the cytosol. Succinyl:benzoate CoA transferase, no gene assigned.

Secondary transporters
- H+ [extracellular space] + Chorismate [extracellular space] <-> Chorismate [cytosol] + H+ [cytosol]. Chorismate transport inout via proton symport, no gene assigned.

Vitamins and Cofactor Biosynthesis
- 2 S-Adenosyl-L-methionine + Coproporphyrinogen III + 2 Nicotinamide adenine dinucleotide phosphate - reduced + 2 Ferredoxin (oxidized form 4:2) -> 2 CO2 + 2 5'-Deoxyadenosine + 2 H+ + 2 L-Methionine + 2 Nicotinamide adenine dinucleotide phosphate + Protoporphyrinogen IX + 2 Ferredoxin (reduced form 4:2) in the cytosol. Oxygen Independent coproporphyrinogen-III oxidase, encoded by WP_064463142.1.

Purine and Pyrimidine Biosynthesis
- ATP + L-Glutamine + H2O + UTP -> ADP + CTP + L-Glutamate + 2 H+ + Phosphate in the cytosol. CTP synthase (glutamine) (EC 6.3.4.2), encoded by WP_064463529.1.
- DATP + GMP <-> DADP + GDP in the cytosol. Guanylate kinase  GMPdATP (EC 2.7.4.8), encoded by WP_064464367.1.

Methionine Metabolism
- ATP + H2O + L-Methionine -> S-Adenosyl-L-methionine + Phosphate + Diphosphate in the cytosol. Methionine adenosyltransferase (EC 2.5.1.6), no gene assigned.
- S-Adenosyl-L-methionine + Cytosine <-> S-Adenosyl-L-homocysteine + H+ + 5-Methylcytosine in the cytosol. Cytosine 5 methyltransferase (EC 2.1.1.37), no gene assigned.

Purine metabolism
- ATP + Deoxyguanosine -> ADP + DGMP + H+ in the cytosol. Deoxyguanosine kinase (EC 2.7.1.113, 2.7.1.145, 2.7.1.74), no gene assigned.

Galactose metabolism
- H2O + Tryptophanyl-beta-D-glucuronide -> D-Glucuronate + H+ + L-Tryptophan in the cytosol. Beta-glucuronidase (tryptophanyl), no gene assigned.
- L-Tryptophan + UDP-D-glucuronate <-> UDP + Tryptophanyl-beta-D-glucuronide in the cytosol. Glucuronosyltransferase (tryptophanyl), no gene assigned.

Glutamate metabolism
- ATP + L-Glutamate + Ammonium -> ADP + L-Glutamine + H+ + Phosphate in the cytosol. Glutamine synthetase (EC 6.3.1.2), encoded by WP_064463816.1.
- L-Glutamate + H2O + Nicotinamide adenine dinucleotide -> 2-Oxoglutarate + H+ + Nicotinamide adenine dinucleotide - reduced + Ammonium in the cytosol. Glutamate dehydrogenase  NAD (EC 1.4.1.4), encoded by WP_064464344.1.

DGLU transport
- H+ [extracellular space] + D-Glutamate [extracellular space] -> D-Glutamate [cytosol] + H+ [cytosol]. D glutamate transport in via proton symport, no gene assigned.

Glyoxylate and dicarboxylate metabolism
- Glyoxylate + H2O + O2 -> H+ + Hydrogen peroxide + Oxalate in the cytosol. Glyoxylate dehydrogenase (EC 1.2.3.5), encoded by WP_064463642.1.

Butanoate metabolism
- CO2 + H2O <-> H+ + Bicarbonate in the cytosol. HCO3 equilibration reaction (EC 4.2.1.1), spontaneous (no gene).

Citrate cycle (TCA cycle)
- Isocitrate + Nicotinamide adenine dinucleotide <-> 2-Oxoglutarate + CO2 + Nicotinamide adenine dinucleotide - reduced in the cytosol. Isocitrate dehydrogenase (NAD) (EC 1.1.1.41), encoded by WP_077181522.1.

Channel-type facilitator
- Potassium [cytosol] + H+ [extracellular space] -> H+ [cytosol] + Potassium [extracellular space]. Potassium transport out via proton antiport, encoded by WP_064463379.1.

Pyruvate metabolism
- D-Lactate + Nicotinamide adenine dinucleotide <-> H+ + Nicotinamide adenine dinucleotide - reduced + Pyruvate in the cytosol. D-lactate dehydrogenase (EC 1.1.1.28), no gene assigned.
- Acetate + Succinyl-CoA <-> Acetyl-CoA + Succinate in the cytosol. Succinyl-CoA:acetate CoA transferase (EC 2.8.3.18), no gene assigned.

Carbohydrates and related molecules
- 2-Methylcitrate <-> Methylisocitrate in the cytosol. Methyl cis aconitase, no gene assigned.

Anaplerotic Reactions
- L-Malate + Nicotinamide adenine dinucleotide phosphate -> CO2 + Nicotinamide adenine dinucleotide phosphate - reduced + Pyruvate in the cytosol. Malic enzyme (NADP) (EC 1.1.1.40), encoded by WP_064464685.1.
- H2O + Diphosphate -> H+ + 2 Phosphate in the cytosol. Inorganic diphosphatase (EC 3.6.1.1), encoded by WP_064464053.1.

Other
- H+ + Ammonia <-> Ammonium in the cytosol. Ammomnium proton dissociation, spontaneous (no gene).

Biomass and maintenance functions
- ATP + H2O -> ADP + H+ + Phosphate in the cytosol. Nucleoside-triphosphatase (ATP) (EC 3.6.4.9), encoded by WP_064463162.1 or WP_077181490.1.
- ATP + H2O -> ADP + H+ + Phosphate in the cytosol. ATP maintenance requirement (EC 3.6.1.15, 3.6.1.3, 3.6.1.5), spontaneous (no gene).

Nitrite metabolism
- Nitrate + Reduced thioredoxin -> H2O + Nitrite + Oxidized thioredoxin in the cytosol. NTRARz, encoded by WP_064463462.1.

Photorespiration/Glyoxylate Degredation
- H+ + Oxalate -> CO2 + Formate in the cytosol. Oxalate decarboxylase (EC 4.1.1.2), no gene assigned.

Amino Acid Metabolism
- Glyceraldehyde 3-phosphate + L-Glutamine + Alpha-D-Ribose 5-phosphate -> L-Glutamate + H+ + 3 H2O + Phosphate + Pyridoxal 5'-phosphate in the cytosol. Pyridoxal-5-phosphate synthase, no gene assigned.

Central Metabolism
- ATP + Phosphate + Pyruvate -> AMP + H+ + Phosphoenolpyruvate + Diphosphate in the cytosol. Pyruvate,phosphate dikinase. (EC 2.7.9.1), encoded by WP_077181590.1.

Arginine and proline metabolism
- H2O + Nicotinamide adenine dinucleotide + Succinic semialdehyde -> 2 H+ + Nicotinamide adenine dinucleotide - reduced + Succinate in the cytosol. Succinate-semialdehyde dehydrogenase (NAD) (EC 1.2.1.24), encoded by WP_064464741.1.
- H2O + Nicotinamide adenine dinucleotide phosphate + Succinic semialdehyde -> 2 H+ + Nicotinamide adenine dinucleotide phosphate - reduced + Succinate in the cytosol. Succinate-semialdehyde dehydrogenase (NADP) (EC 1.2.1.79), encoded by WP_064464741.1.

Oxidoreduction of electron transfer metabolites
- H+ + Nicotinamide adenine dinucleotide phosphate - reduced + Succinyl-CoA <-> Coenzyme A + Nicotinamide adenine dinucleotide phosphate + Succinic semialdehyde in the cytosol. Succinyl-coA reductase (NADPH) (EC 1.2.1.76), encoded by WP_064464741.1.

Sulfur metabolism
- 8 H+ + Sulfite + 3 Ferredoxin (reduced form 4:2) -> 3 H2O + Hydrogen sulfide + 3 Ferredoxin (oxidized form 4:2) in the cytosol. Sulfite reductase (ferredoxin dependent), no gene assigned.

Cofactor and Prosthetic Group Metabolism
- Hydrogen peroxide + Reduced thioredoxin -> 2 H2O + Oxidized thioredoxin in the cytosol. Hydrogen peroxide reductase (thioredoxin) (EC 1.11.1.16), encoded by WP_014408978.1 and WP_064462826.1.

Glycine, serine, alanine, and threonine metabolism
- L-Allo-threonine -> Acetaldehyde + Glycine in the cytosol. L-allo-Threonine Aldolase (EC 4.1.2.5), encoded by WP_064464322.1.
- L-Threonine -> Acetaldehyde + Glycine in the cytosol. Threonine aldolase (EC 4.1.2.5), encoded by WP_064464322.1.

Tyrosine, Tryptophan, and Phenylalanine Metabolism
- 2-Oxoglutarate + L-Tyrosine <-> 3-(4-Hydroxyphenyl)pyruvate + L-Glutamate in the cytosol. Tyrosine transaminase (EC 2.6.1.1, 2.6.1.5, 2.6.1.57), encoded by WP_064462992.1.

Aminosugar metabolism
- H2O + UDP-N-acetyl-D-glucosamine -> N-Acetyl-D-mannosamine + H+ + UDP in the cytosol. UDP-N-acetyl-D-glucosamine 2-epimerase (Hydrolysis) (EC 5.1.3.7), encoded by WP_064464675.1.